One subsystem of AGORA 1.03 Bacillus amyloliquefaciens subsp. amyloliquefaciens DC-12, a genome-scale metabolic model of Bacillus amyloliquefaciens subsp. amyloliquefaciens DC-12: 28 reactions and 25 genes.

reaction | equation | compartment | EC | gene rule | PMID
Acireductone Dixoygenase 1 (Homo Sapiens) | 1,2-Dihydroxy-5-(methylthio)pent-1-en-3-one + O2 => 2-keto-4-methylthiobutyrate + Formate + H+ | cytosol | - | g.207940.CDS.817 | -
2-keto-4-methylthiobutyrate transamination | 2-keto-4-methylthiobutyrate + L-glutamate(1-) => 2-Oxoglutarate + L-methionine | cytosol | 2.6.1.5, 2.6.1.57 | g.207940.CDS.348 | -
Methionine Adenosyltransferase | ATP + H2O + L-methionine => S-Adenosyl-L-methionine + phosphate + Diphosphate | cytosol | 2.5.1.6 | g.207940.CDS.2636 | -
Methyltransferase | 5 Methyltetrahydropteroyltri L glutamate + S-Adenosyl-L-homocysteine + H+ <=> S-Adenosyl-L-methionine + Tetrahydropteroyltri L glutamate | cytosol | - | g.207940.CDS.873 | -
S-Adenosyl-L-methionine DNA cytosine-5--methyltransferase | S-Adenosyl-L-methionine + DNA cytosine => S-Adenosyl-L-homocysteine + DNA 5-methylcytosine + H+ | cytosol | - | g.207940.CDS.1736 | -
S-adenosylhomocysteine nucleosidase reversible | S-Adenosyl-L-homocysteine + H2O <=> Adenine + S-Ribosyl-L-homocysteine | cytosol | 3.2.2.9 | g.207940.CDS.1890 and g.207940.CDS.1890 | -
S-ribosylhomocysteine cleavage enzyme | S-Ribosyl-L-homocysteine => 4,5-dihydroxy-2,3-pentanedione + L-homocysteine | cytosol | 4.4.1.21 | g.207940.CDS.2701 | -
Cystathionine Beta-Synthase | L-homocysteine + L-serine => L-cystathionine + H2O | cytosol | 4.2.1.22 | g.207940.CDS.1886 or g.207940.CDS.1886 | -
Cystathionine G-Lyase | L-cystathionine + H2O => 2-Oxobutanoate + L-cysteine + Ammonium | cytosol | 4.4.1.1 | g.207940.CDS.1046 | -
O-succinylhomoserine lyase (elimination), reversible | H2O + O-Succinyl-L-homoserine <=> 2-Oxobutanoate + H+ + Ammonium + Succinate | cytosol | 2.5.1.48, 4.2.99.9, 4.3.1 | g.207940.CDS.98 | -
O-succinylhomoserine lyase reversible | L-cysteine + O-Succinyl-L-homoserine <=> L-cystathionine + H+ + Succinate | cytosol | - | g.207940.CDS.98 | -
cystathionine b-lyase | L-cystathionine + H2O => L-homocysteine + Ammonium + pyruvate | cytosol | 4.4.1.8 | g.207940.CDS.926 | -
homocysteine S-methyltransferase | S-Adenosyl-L-methionine + L-homocysteine => S-Adenosyl-L-homocysteine + H+ + L-methionine | cytosol | 2.1.1, 2.1.1.10 | g.207940.CDS.3077 | -
Homocysteine Methyltransferase | L-homocysteine + S-Methyl-L-methionine => H+ + 2 L-methionine | cytosol | 2.1.1.10 | g.207940.CDS.3077 | -
5 methyltetrahydropteroyltriglutamate homocysteine S methyltransferase | 5 Methyltetrahydropteroyltri L glutamate + L-homocysteine => L-methionine + Tetrahydropteroyltri L glutamate | cytosol | - | g.207940.CDS.873 | -
Cysteine Desulfhydrase | L-cysteine + H2O => Hydrogen sulfide + Ammonium + pyruvate | cytosol | 4.4.1.1, 4.4.1.28, 4.4.1.8 | g.207940.CDS.1046 or g.207940.CDS.926 | -
cysteine synthase | O-Acetyl-L-serine + Hydrogen sulfide => acetate + L-cysteine + H+ | cytosol | 2.5.1.47, 2.5.1.65 | g.207940.CDS.2072 or g.207940.CDS.4080 | -
cysteine synthase (Thiosulfate) | O-Acetyl-L-serine + Reduced thioredoxin + thiosulfate(2-) <=> acetate + L-cysteine + H+ + Sulfite + Oxidized thioredoxin | cytosol | - | g.207940.CDS.2072 or g.207940.CDS.4080 | -
O-Acetyl-L-homoserine succinate-lyase (adding cysteine) | O-Acetyl-L-homoserine + L-cysteine => acetate + L-cystathionine + H+ | cytosol | 2.5.1.48 | g.207940.CDS.98 | -
sulfite reductase (NADPH2) | 3 H2O + Hydrogen sulfide + 3 NADP+ <=> 5 H+ + 3 NADPH + Sulfite | cytosol | 1.8.1.2 | g.207940.CDS.3113 and g.207940.CDS.3645 | -
2-Hydroxy-3-keto-5-methylthiopentenyl-1-phosphate isomerase | 2-Hydroxy-3-keto-5-methylthiopentenyl-1-phosphate => 2,3-diketo-5-methylthio-1-phosphopentane | cytosol | - | g.207940.CDS.418 | -
homoserine O-trans-acetylase | Acetyl-CoA + L-homoserine <=> O-Acetyl-L-homoserine + CoA | cytosol | 2.3.1.31 | g.207940.CDS.729 | -
homoserine O-succinyltransferase | L-homoserine + Succinyl-CoA => CoA + O-Succinyl-L-homoserine | cytosol | 2.3.1.46 | g.207940.CDS.1464 | -
3-Mercaptolactate:NAD+ Oxidoreductase | 3-Mercaptolactate + NAD+ <=> H+ + 3-mercaptopyruvate + NADH | cytosol | - | g.207940.CDS.3340 | -
3-Mercaptopyruvate Sulfurtransferase | hydrogen cyanide + 3-mercaptopyruvate => H+ + pyruvate + thiocyanate | cytosol | 2.8.1.2 | g.207940.CDS.1171 | -
RE3009C | Phosphoadenosine phosphosulfate + Reduced thioredoxin => 2 H+ + adenosine 3,5-bismonophosphate(4-) + Sulfite + Oxidized thioredoxin | cytosol | - | g.207940.CDS.356 and g.207940.CDS.356 | -
Serine acetyltransferase (EC 2.3.1.30) | Acetyl-CoA + L-serine => O-Acetyl-L-serine + CoA | cytosol | - | g.207940.CDS.4105 | -
L-Serine Ammonia-Lyase Ec:4.3.1.17 | L-serine => Ammonium + pyruvate | cytosol | - | g.207940.CDS.72 and g.207940.CDS.170 | -

Genes: g.207940.CDS.873, g.207940.CDS.1890, g.207940.CDS.1736, g.207940.CDS.1046, g.207940.CDS.926, g.207940.CDS.2072, g.207940.CDS.4080, g.207940.CDS.1886, g.207940.CDS.817, g.207940.CDS.3077, g.207940.CDS.418, g.207940.CDS.729, g.207940.CDS.1464, g.207940.CDS.3340, g.207940.CDS.1171, g.207940.CDS.2636, g.207940.CDS.98, g.207940.CDS.356, g.207940.CDS.2701, g.207940.CDS.4105, g.207940.CDS.3113, g.207940.CDS.3645, g.207940.CDS.348, g.207940.CDS.72, g.207940.CDS.170

Subsystem: Methionine and cysteine metabolism